Transport reactions in Homo sapiens (part 15 of 19)
Subsystem of blankName (QuantitativeBiology/ai-hackathon-humangem), a genome-scale metabolic model of Homo sapiens. It holds 4157 reactions and 563 genes.

3178. Transport of CysAspPhe, Extracellular
   H+ [extracellular] + Cystyl-Aspartyl-Phenylalanine [extracellular] <-> H+ [cytosol] + Cystyl-Aspartyl-Phenylalanine [cytosol]
   Genes: SLC15A1 or SLC15A2

3179. Transport of CysCys, Extracellular
   H+ [extracellular] + Cystyl-Cysteine [extracellular] <-> H+ [cytosol] + Cystyl-Cysteine [cytosol]
   Genes: SLC15A1 or SLC15A2

3180. Transport of CysGlnMet, Extracellular
   H+ [extracellular] + Cystyl-Glutaminyl-Methionine [extracellular] <-> H+ [cytosol] + Cystyl-Glutaminyl-Methionine [cytosol]
   Genes: SLC15A1 or SLC15A2

3181. Transport of CysGluHis, Extracellular
   H+ [extracellular] + Cystyl-Glutamyl-Histidine [extracellular] <-> H+ [cytosol] + Cystyl-Glutamyl-Histidine [cytosol]
   Genes: SLC15A1 or SLC15A2

3182. Transport of CysGluTrp, Extracellular
   H+ [extracellular] + Cystyl-Glutamyl-Tryptophan [extracellular] <-> H+ [cytosol] + Cystyl-Glutamyl-Tryptophan [cytosol]
   Genes: SLC15A1 or SLC15A2

3183. Transport of CysLeuThr, Extracellular
   H+ [extracellular] + Cystyl-Leucyl-Threonine [extracellular] <-> H+ [cytosol] + Cystyl-Leucyl-Threonine [cytosol]
   Genes: SLC15A1 or SLC15A2

3184. Transport of CysSerMet, Extracellular
   H+ [extracellular] + Cystyl-Seryl-Methionine [extracellular] <-> H+ [cytosol] + Cystyl-Seryl-Methionine [cytosol]
   Genes: SLC15A1 or SLC15A2

3185. Transport of CysTyrAsn, Extracellular
   H+ [extracellular] + Cystyl-Tyrosyl-Asparagine [extracellular] <-> H+ [cytosol] + Cystyl-Tyrosyl-Asparagine [cytosol]
   Genes: SLC15A1 or SLC15A2

3186. Transport of GlnAsnGln, Extracellular
   H+ [extracellular] + Glutaminyl-Asparaginyl-Glutamine [extracellular] <-> H+ [cytosol] + Glutaminyl-Asparaginyl-Glutamine [cytosol]
   Genes: SLC15A1 or SLC15A2

3187. Transport of GlnHisHis, Extracellular
   H+ [extracellular] + Glutaminyl-Histidyl-Histidine [extracellular] <-> H+ [cytosol] + Glutaminyl-Histidyl-Histidine [cytosol]
   Genes: SLC15A1 or SLC15A2

3188. Transport of GlnHisLys, Extracellular
   H+ [extracellular] + Glutaminyl-Histidyl-Lysine [extracellular] <-> H+ [cytosol] + Glutaminyl-Histidyl-Lysine [cytosol]
   Genes: SLC15A1 or SLC15A2

3189. Transport of GlnLysLys, Extracellular
   H+ [extracellular] + Glutaminyl-Lysyl-Lysine [extracellular] <-> H+ [cytosol] + Glutaminyl-Lysyl-Lysine [cytosol]
   Genes: SLC15A1 or SLC15A2

3190. Transport of GlnLysTrp, Extracellular
   H+ [extracellular] + Glutaminyl-Lysyl-Tryptophan [extracellular] <-> H+ [cytosol] + Glutaminyl-Lysyl-Tryptophan [cytosol]
   Genes: SLC15A1 or SLC15A2

3191. Transport of GlnProGlu, Extracellular
   H+ [extracellular] + Glutaminyl-Prolyl-Glutamate [extracellular] <-> H+ [cytosol] + Glutaminyl-Prolyl-Glutamate [cytosol]
   Genes: SLC15A1 or SLC15A2

3192. Transport of GlnTrpGlu, Extracellular
   H+ [extracellular] + Glutaminyl-Tryptophanyl-Glutamate [extracellular] <-> H+ [cytosol] + Glutaminyl-Tryptophanyl-Glutamate [cytosol]
   Genes: SLC15A1 or SLC15A2

3193. Transport of GlnTyrLeu, Extracellular
   H+ [extracellular] + Glutaminyl-Tyrosyl-Leucine [extracellular] <-> H+ [cytosol] + Glutaminyl-Tyrosyl-Leucine [cytosol]
   Genes: SLC15A1 or SLC15A2

3194. Transport of GluArgLeu, Extracellular
   H+ [extracellular] + Glutaminyl-Arginyl-Leucine [extracellular] <-> H+ [cytosol] + Glutaminyl-Arginyl-Leucine [cytosol]
   Genes: SLC15A1 or SLC15A2

3195. Transport of GluAsnLeu, Extracellular
   H+ [extracellular] + Glutaminyl-Asparaginyl-Leucine [extracellular] <-> H+ [cytosol] + Glutaminyl-Asparaginyl-Leucine [cytosol]
   Genes: SLC15A1 or SLC15A2

3196. Transport of GluGlu, Extracellular
   H+ [extracellular] + Glutamyl-Glutamate [extracellular] <-> H+ [cytosol] + Glutamyl-Glutamate [cytosol]
   Genes: SLC15A1 or SLC15A2

3197. Transport of GluIleLys, Extracellular
   H+ [extracellular] + Glutamyl-Isoleucyl-Lysine [extracellular] <-> H+ [cytosol] + Glutamyl-Isoleucyl-Lysine [cytosol]
   Genes: SLC15A1 or SLC15A2

3198. Transport of GluLeu, Extracellular
   H+ [extracellular] + Glutamyl-Leucine [extracellular] <-> H+ [cytosol] + Glutamyl-Leucine [cytosol]
   Genes: SLC15A1 or SLC15A2

3199. Transport of GluMet, Extracellular
   H+ [extracellular] + Glutamyl-Methionine [extracellular] <-> H+ [cytosol] + Glutamyl-Methionine [cytosol]
   Genes: SLC15A1 or SLC15A2

3200. Transport of GluMetHis, Extracellular
   H+ [extracellular] + Glutamyl-Methioninyl-Histidine [extracellular] <-> H+ [cytosol] + Glutamyl-Methioninyl-Histidine [cytosol]
   Genes: SLC15A1 or SLC15A2

3201. Transport of GluThr, Extracellular
   H+ [extracellular] + Glutamyl-Threonine [extracellular] <-> H+ [cytosol] + Glutamyl-Threonine [cytosol]
   Genes: SLC15A1 or SLC15A2

3202. Transport of GluThrLys, Extracellular
   H+ [extracellular] + Glutamyl-Threonyl-Lysine [extracellular] <-> H+ [cytosol] + Glutamyl-Threonyl-Lysine [cytosol]
   Genes: SLC15A1 or SLC15A2

3203. Transport of GluTrpAla, Extracellular
   H+ [extracellular] + Glutamyl-Tryptophanyl-Alanine [extracellular] <-> H+ [cytosol] + Glutamyl-Tryptophanyl-Alanine [cytosol]
   Genes: SLC15A1 or SLC15A2

3204. Transport of GlyHisAsn, Extracellular
   H+ [extracellular] + Glycyl-Histidyl-Asparagine [extracellular] <-> H+ [cytosol] + Glycyl-Histidyl-Asparagine [cytosol]
   Genes: SLC15A1 or SLC15A2

3205. Transport of GlyHisLys, Extracellular
   H+ [extracellular] + Glycyl-Histidyl-Lysine [extracellular] <-> H+ [cytosol] + Glycyl-Histidyl-Lysine [cytosol]
   Genes: SLC15A1 or SLC15A2

3206. Transport of GlyLysCys, Extracellular
   H+ [extracellular] + Glycyl-Lysyl-Cysteine [extracellular] <-> H+ [cytosol] + Glycyl-Lysyl-Cysteine [cytosol]
   Genes: SLC15A1 or SLC15A2

3207. Transport of GlyLysPhe, Extracellular
   H+ [extracellular] + Glycyl-Lysyl-Phenylalanine [extracellular] <-> H+ [cytosol] + Glycyl-Lysyl-Phenylalanine [cytosol]
   Genes: SLC15A1 or SLC15A2

3208. Transport of GlyTyrLys, Extracellular
   H+ [extracellular] + Glycyl-Tyrosyl-Lysine [extracellular] <-> H+ [cytosol] + Glycyl-Tyrosyl-Lysine [cytosol]
   Genes: SLC15A1 or SLC15A2

3209. Transport of GlyValHis, Extracellular
   H+ [extracellular] + Glycyl-Valyl-Histidine [extracellular] <-> H+ [cytosol] + Glycyl-Valyl-Histidine [cytosol]
   Genes: SLC15A1 or SLC15A2

3210. Transport of HisArgCys, Extracellular
   H+ [extracellular] + Histidyl-Arginyl-Cysteine [extracellular] <-> H+ [cytosol] + Histidyl-Arginyl-Cysteine [cytosol]
   Genes: SLC15A1 or SLC15A2

3211. Transport of HisArgSer, Extracellular
   H+ [extracellular] + Histidyl-Arginyl-Serine [extracellular] <-> H+ [cytosol] + Histidyl-Arginyl-Serine [cytosol]
   Genes: SLC15A1 or SLC15A2

3212. Transport of HisAsp, Extracellular
   H+ [extracellular] + Histidyl-Aspartate [extracellular] <-> H+ [cytosol] + Histidyl-Aspartate [cytosol]
   Genes: SLC15A1 or SLC15A2

3213. Transport of HisCysCys, Extracellular
   H+ [extracellular] + Histidyl-Cystyl-Cysteine [extracellular] <-> H+ [cytosol] + Histidyl-Cystyl-Cysteine [cytosol]
   Genes: SLC15A1 or SLC15A2

3214. Transport of HisGlnAla, Extracellular
   H+ [extracellular] + Histidyl-Glutaminyl-Alanine [extracellular] <-> H+ [cytosol] + Histidyl-Glutaminyl-Alanine [cytosol]
   Genes: SLC15A1 or SLC15A2

3215. Transport of HisGlu, Extracellular
   H+ [extracellular] + Histidyl-Glutamate [extracellular] <-> H+ [cytosol] + Histidyl-Glutamate [cytosol]
   Genes: SLC15A1 or SLC15A2

3216. Transport of HisGluGln, Extracellular
   H+ [extracellular] + Histidyl-Glutamyl-Glutamine [extracellular] <-> H+ [cytosol] + Histidyl-Glutamyl-Glutamine [cytosol]
   Genes: SLC15A1 or SLC15A2

3217. Transport of HisGlyLys, Extracellular
   H+ [extracellular] + Histidyl-Lysyl-Lysine [extracellular] <-> H+ [cytosol] + Histidyl-Lysyl-Lysine [cytosol]
   Genes: SLC15A1 or SLC15A2

3218. Transport of HisHisLys, Extracellular
   H+ [extracellular] + Histidyl-Histidyl-Lysine [extracellular] <-> H+ [cytosol] + Histidyl-Histidyl-Lysine [cytosol]
   Genes: SLC15A1 or SLC15A2

3219. Transport of HisLysAla, Extracellular
   H+ [extracellular] + Histidyl-Lysyl-Alanine [extracellular] <-> H+ [cytosol] + Histidyl-Lysyl-Alanine [cytosol]
   Genes: SLC15A1 or SLC15A2

3220. Transport of HisLysGlu, Extracellular
   H+ [extracellular] + Histidyl-Lysyl-Glutamate [extracellular] <-> H+ [cytosol] + Histidyl-Lysyl-Glutamate [cytosol]
   Genes: SLC15A1 or SLC15A2

3221. Transport of HisLysIle, Extracellular
   H+ [extracellular] + Histidyl-Lysyl-Isoleucine [extracellular] <-> H+ [cytosol] + Histidyl-Lysyl-Isoleucine [cytosol]
   Genes: SLC15A1 or SLC15A2

3222. Transport of HisLysThr, Extracellular
   H+ [extracellular] + Histidyl-Lysyl-Threonine [extracellular] <-> H+ [cytosol] + Histidyl-Lysyl-Threonine [cytosol]
   Genes: SLC15A1 or SLC15A2

3223. Transport of HisLysVal, Extracellular
   H+ [extracellular] + Histidyl-Lysyl-Valine [extracellular] <-> H+ [cytosol] + Histidyl-Lysyl-Valine [cytosol]
   Genes: SLC15A1 or SLC15A2

3224. Transport of HisMet, Extracellular
   H+ [extracellular] + Histidyl-Methionine [extracellular] <-> H+ [cytosol] + Histidyl-Methionine [cytosol]
   Genes: SLC15A1 or SLC15A2

3225. Transport of HisMetGln, Extracellular
   H+ [extracellular] + Histidyl-Methionyl-Glutamine [extracellular] <-> H+ [cytosol] + Histidyl-Methionyl-Glutamine [cytosol]
   Genes: SLC15A1 or SLC15A2

3226. Transport of HisPheArg, Extracellular
   H+ [extracellular] + Histidyl-Phenylalanyl-Arginine [extracellular] <-> H+ [cytosol] + Histidyl-Phenylalanyl-Arginine [cytosol]
   Genes: SLC15A1 or SLC15A2

3227. Transport of HisProLys, Extracellular
   H+ [extracellular] + Histidyl-Prolyl-Lysine [extracellular] <-> H+ [cytosol] + Histidyl-Prolyl-Lysine [cytosol]
   Genes: SLC15A1 or SLC15A2

3228. Transport of HisTrpHis, Extracellular
   H+ [extracellular] + Histidyl-Tryptophanyl-Histidine [extracellular] <-> H+ [cytosol] + Histidyl-Tryptophanyl-Histidine [cytosol]
   Genes: SLC15A1 or SLC15A2

3229. Transport of IleArgIle, Extracellular
   H+ [extracellular] + Isoleucyl-Arginyl-Isoleucine [extracellular] <-> H+ [cytosol] + Isoleucyl-Arginyl-Isoleucine [cytosol]
   Genes: SLC15A1 or SLC15A2

3230. Transport of IleAsnHis, Extracellular
   H+ [extracellular] + Isoleucyl-Asparaginyl-Histidine [extracellular] <-> H+ [cytosol] + Isoleucyl-Asparaginyl-Histidine [cytosol]
   Genes: SLC15A1 or SLC15A2

3231. Transport of IleAsp, Extracellular
   H+ [extracellular] + Isolecyl-Aspartate [extracellular] <-> H+ [cytosol] + Isolecyl-Aspartate [cytosol]
   Genes: SLC15A1 or SLC15A2

3232. Transport of IleGlnGlu, Extracellular
   H+ [extracellular] + Isolecyl-Glutaminyl-Glutamate [extracellular] <-> H+ [cytosol] + Isolecyl-Glutaminyl-Glutamate [cytosol]
   Genes: SLC15A1 or SLC15A2

3233. Transport of IleGlyArg, Extracellular
   H+ [extracellular] + Isolecyl-Glycyl-Arginine [extracellular] <-> H+ [cytosol] + Isolecyl-Glycyl-Arginine [cytosol]
   Genes: SLC15A1 or SLC15A2

3234. Transport of IleProLys, Extracellular
   H+ [extracellular] + Isolecyl-Prolyl-Lysine [extracellular] <-> H+ [cytosol] + Isolecyl-Prolyl-Lysine [cytosol]
   Genes: SLC15A1 or SLC15A2

3235. Transport of IleSerArg, Extracellular
   H+ [extracellular] + Isolecyl-Seryl-Arginine [extracellular] <-> H+ [cytosol] + Isolecyl-Seryl-Arginine [cytosol]
   Genes: SLC15A1 or SLC15A2

3236. Transport of IleTrpTyr, Extracellular
   H+ [extracellular] + Isolecyl-Tryptophanyl-Tyrosine [extracellular] <-> H+ [cytosol] + Isolecyl-Tryptophanyl-Tyrosine [cytosol]
   Genes: SLC15A1 or SLC15A2

3237. Transport of LeuAlaArg, Extracellular
   H+ [extracellular] + Leucyl-Alanyl-Arginine [extracellular] <-> H+ [cytosol] + Leucyl-Alanyl-Arginine [cytosol]
   Genes: SLC15A1 or SLC15A2

3238. Transport of LeuAsnAsp, Extracellular
   H+ [extracellular] + Leucyl-Asparaginyl-Aspartate [extracellular] <-> H+ [cytosol] + Leucyl-Asparaginyl-Aspartate [cytosol]
   Genes: SLC15A1 or SLC15A2

3239. Transport of LeuAspLys, Extracellular
   H+ [extracellular] + Leucyl-Aspartyl-Lysine [extracellular] <-> H+ [cytosol] + Leucyl-Aspartyl-Lysine [cytosol]
   Genes: SLC15A1 or SLC15A2

3240. Transport of LeuLeuTrp, Extracellular
   H+ [extracellular] + Leucyl-Leucyl-Tryptophan [extracellular] <-> H+ [cytosol] + Leucyl-Leucyl-Tryptophan [cytosol]
   Genes: SLC15A1 or SLC15A2

3241. Transport of LeuPro, Extracellular
   H+ [extracellular] + Leucyl-Proline [extracellular] <-> H+ [cytosol] + Leucyl-Proline [cytosol]
   Genes: SLC15A1 or SLC15A2

3242. Transport of LeuProArg, Extracellular
   H+ [extracellular] + Leucyl-Prolyl-Arginine [extracellular] <-> H+ [cytosol] + Leucyl-Prolyl-Arginine [cytosol]
   Genes: SLC15A1 or SLC15A2

3243. Transport of LeuSerTrp, Extracellular
   H+ [extracellular] + Leucyl-Seryl-Tryptophan [extracellular] <-> H+ [cytosol] + Leucyl-Seryl-Tryptophan [cytosol]
   Genes: SLC15A1 or SLC15A2

3244. Transport of LeuTrp, Extracellular
   H+ [extracellular] + Leucyl-Tryptophan [extracellular] <-> H+ [cytosol] + Leucyl-Tryptophan [cytosol]
   Genes: SLC15A1 or SLC15A2

3245. Transport of LeuTrpArg, Extracellular
   H+ [extracellular] + Leucyl-Tryptophanyl-Arginine [extracellular] <-> H+ [cytosol] + Leucyl-Tryptophanyl-Arginine [cytosol]
   Genes: SLC15A1 or SLC15A2

3246. Transport of Leutyrtyr, Extracellular
   H+ [extracellular] + Leucyl-Tyrosyl-Tyrosine [extracellular] <-> H+ [cytosol] + Leucyl-Tyrosyl-Tyrosine [cytosol]
   Genes: SLC15A1 or SLC15A2

3247. Transport of LeuVal, Extracellular
   H+ [extracellular] + Leucyl-Valine [extracellular] <-> H+ [cytosol] + Leucyl-Valine [cytosol]
   Genes: SLC15A1 or SLC15A2

3248. Transport of LysArgLeu, Extracellular
   H+ [extracellular] + Lysyl-Arginyl-Leucine [extracellular] <-> H+ [cytosol] + Lysyl-Arginyl-Leucine [cytosol]
   Genes: SLC15A1 or SLC15A2

3249. Transport of LysCysHis, Extracellular
   H+ [extracellular] + Lysyl-Cysteinyl-Histidine [extracellular] <-> H+ [cytosol] + Lysyl-Cysteinyl-Histidine [cytosol]
   Genes: SLC15A1 or SLC15A2

3250. Transport of LysGlnPhe, Extracellular
   H+ [extracellular] + Lysyl-Glutaminyl-Phenylalanine [extracellular] <-> H+ [cytosol] + Lysyl-Glutaminyl-Phenylalanine [cytosol]
   Genes: SLC15A1 or SLC15A2

3251. Transport of LysGluGlu, Extracellular
   H+ [extracellular] + Lysyl-Glutamyl-Glutamate [extracellular] <-> H+ [cytosol] + Lysyl-Glutamyl-Glutamate [cytosol]
   Genes: SLC15A1 or SLC15A2

3252. Transport of LysLysLys, Extracellular
   H+ [extracellular] + Lysyl-Lysyl-Lysine [extracellular] <-> H+ [cytosol] + Lysyl-Lysyl-Lysine [cytosol]
   Genes: SLC15A1 or SLC15A2

3253. Transport of LysPheIle, Extracellular
   H+ [extracellular] + Lysyl-Phenylalanyl-Isoleucine [extracellular] <-> H+ [cytosol] + Lysyl-Phenylalanyl-Isoleucine [cytosol]
   Genes: SLC15A1 or SLC15A2

3254. Transport of LysTrpArg, Extracellular
   H+ [extracellular] + Lysyl-Tryptophanyl-Arginine [extracellular] <-> H+ [cytosol] + Lysyl-Tryptophanyl-Arginine [cytosol]
   Genes: SLC15A1 or SLC15A2

3255. Transport of LysTyrIle, Extracellular
   H+ [extracellular] + Lysyl-Tyrosyl-Isoleucine [extracellular] <-> H+ [cytosol] + Lysyl-Tyrosyl-Isoleucine [cytosol]
   Genes: SLC15A1 or SLC15A2

3256. Transport of LysValPhe, Extracellular
   H+ [extracellular] + Lysyl-Valyl-Phenylalanine [extracellular] <-> H+ [cytosol] + Lysyl-Valyl-Phenylalanine [cytosol]
   Genes: SLC15A1 or SLC15A2

3257. Transport of LysValTrp, Extracellular
   H+ [extracellular] + Lysyl-Valyl-Tryptophan [extracellular] <-> H+ [cytosol] + Lysyl-Valyl-Tryptophan [cytosol]
   Genes: SLC15A1 or SLC15A2

3258. Transport of MetArgLeu, Extracellular
   H+ [extracellular] + Methionyl-Arginyl-Leucine [extracellular] <-> H+ [cytosol] + Methionyl-Arginyl-Leucine [cytosol]
   Genes: SLC15A1 or SLC15A2

3259. Transport of MetAsnTyr, Extracellular
   H+ [extracellular] + Methionyl-Asparaginyl-Tyrosine [extracellular] <-> H+ [cytosol] + Methionyl-Asparaginyl-Tyrosine [cytosol]
   Genes: SLC15A1 or SLC15A2

3260. Transport of MetGlnTyr, Extracellular
   H+ [extracellular] + Methionyl-Glutaminyl-Tyrosine [extracellular] <-> H+ [cytosol] + Methionyl-Glutaminyl-Tyrosine [cytosol]
   Genes: SLC15A1 or SLC15A2

3261. Transport of MetGlyArg, Extracellular
   H+ [extracellular] + Methionyl-Glycyl-Arginine [extracellular] <-> H+ [cytosol] + Methionyl-Glycyl-Arginine [cytosol]
   Genes: SLC15A1 or SLC15A2

3262. Transport of MetHisLys, Extracellular
   H+ [extracellular] + Methionyl-Histidyl-Lysine [extracellular] <-> H+ [cytosol] + Methionyl-Histidyl-Lysine [cytosol]
   Genes: SLC15A1 or SLC15A2

3263. Transport of MetMetIle, Extracellular
   H+ [extracellular] + Methionyl-Methionyl-Isoleucine [extracellular] <-> H+ [cytosol] + Methionyl-Methionyl-Isoleucine [cytosol]
   Genes: SLC15A1 or SLC15A2

3264. Transport of MetPheArg, Extracellular
   H+ [extracellular] + Methionyl-Phenylalanyl-Arginine [extracellular] <-> H+ [cytosol] + Methionyl-Phenylalanyl-Arginine [cytosol]
   Genes: SLC15A1 or SLC15A2

3265. Transport of MetTrpPhe, Extracellular
   H+ [extracellular] + Methionyl-Tryptophanyl-Phenylalanine [extracellular] <-> H+ [cytosol] + Methionyl-Tryptophanyl-Phenylalanine [cytosol]
   Genes: SLC15A1 or SLC15A2

3266. Transport of PheAsnMet, Extracellular
   H+ [extracellular] + Phenylalanyl-Asparaginyl-Methionine [extracellular] <-> H+ [cytosol] + Phenylalanyl-Asparaginyl-Methionine [cytosol]
   Genes: SLC15A1 or SLC15A2

3267. Transport of PheAsp, Extracellular
   H+ [extracellular] + Phenylalanyl-Aspartate [extracellular] <-> H+ [cytosol] + Phenylalanyl-Aspartate [cytosol]
   Genes: SLC15A1 or SLC15A2

3268. Transport of PheGlnPhe, Extracellular
   H+ [extracellular] + Phenylalanyl-Glutaminyl-Phenylalanine [extracellular] <-> H+ [cytosol] + Phenylalanyl-Glutaminyl-Phenylalanine [cytosol]
   Genes: SLC15A1 or SLC15A2

3269. Transport of PheLeu, Extracellular
   H+ [extracellular] + Phenylalanyl-Leucine [extracellular] <-> H+ [cytosol] + Phenylalanyl-Leucine [cytosol]
   Genes: SLC15A1 or SLC15A2

3270. Transport of PheLeuAsp, Extracellular
   H+ [extracellular] + Phenylalanyl-Leucyl-Aspartate [extracellular] <-> H+ [cytosol] + Phenylalanyl-Leucyl-Aspartate [cytosol]
   Genes: SLC15A1 or SLC15A2

3271. Transport of PheLeuHis, Extracellular
   H+ [extracellular] + Phenylalanyl-Leucyl-Histidine [extracellular] <-> H+ [cytosol] + Phenylalanyl-Leucyl-Histidine [cytosol]
   Genes: SLC15A1 or SLC15A2

3272. Transport of PheLysAla, Extracellular
   H+ [extracellular] + Phenylalanyl-Lysyl-Alanine [extracellular] <-> H+ [cytosol] + Phenylalanyl-Lysyl-Alanine [cytosol]
   Genes: SLC15A1 or SLC15A2

3273. Transport of PheLysPro, Extracellular
   H+ [extracellular] + Phenylalanyl-Lysyl-Proline [extracellular] <-> H+ [cytosol] + Phenylalanyl-Lysyl-Proline [cytosol]
   Genes: SLC15A1 or SLC15A2

3274. Transport of PhePhe, Extracellular
   H+ [extracellular] + Phenylalanyl-Phenylalanine [extracellular] <-> H+ [cytosol] + Phenylalanyl-Phenylalanine [cytosol]
   Genes: SLC15A1 or SLC15A2

3275. Transport of PhePheAsn, Extracellular
   H+ [extracellular] + Phenylalanyl-Phenylalaninyl-Asparagine [extracellular] <-> H+ [cytosol] + Phenylalanyl-Phenylalaninyl-Asparagine [cytosol]
   Genes: SLC15A1 or SLC15A2

3276. Transport of PhePheThr, Extracellular
   H+ [extracellular] + Phenylalanyl-Phenylalaninyl-Threonine [extracellular] <-> H+ [cytosol] + Phenylalanyl-Phenylalaninyl-Threonine [cytosol]
   Genes: SLC15A1 or SLC15A2

3277. Transport of PheProArg, Extracellular
   H+ [extracellular] + Phenylalanyl-Prolyl-Arginine [extracellular] <-> H+ [cytosol] + Phenylalanyl-Prolyl-Arginine [cytosol]
   Genes: SLC15A1 or SLC15A2

3278. Transport of PheSerTrp, Extracellular
   H+ [extracellular] + Phenylalanyl-Seryl-Tryptophan [extracellular] <-> H+ [cytosol] + Phenylalanyl-Seryl-Tryptophan [cytosol]
   Genes: SLC15A1 or SLC15A2

3279. Transport of PheThrLys, Extracellular
   H+ [extracellular] + Phenylalanyl-Threonyl-Lysine [extracellular] <-> H+ [cytosol] + Phenylalanyl-Threonyl-Lysine [cytosol]
   Genes: SLC15A1 or SLC15A2

3280. Transport of PheTrpLeu, Extracellular
   H+ [extracellular] + Phenylalanyl-Tryptophanyl-Leucine [extracellular] <-> H+ [cytosol] + Phenylalanyl-Tryptophanyl-Leucine [cytosol]
   Genes: SLC15A1 or SLC15A2

3281. Transport of Phetyr, Extracellular
   H+ [extracellular] + Phenylalanyl-Tyrosine [extracellular] <-> H+ [cytosol] + Phenylalanyl-Tyrosine [cytosol]
   Genes: SLC15A1 or SLC15A2

3282. Transport of PheTyrGln, Extracellular
   H+ [extracellular] + Phenylalanyl-Tyrosinyl-Glutamine [extracellular] <-> H+ [cytosol] + Phenylalanyl-Tyrosinyl-Glutamine [cytosol]
   Genes: SLC15A1 or SLC15A2

3283. Transport of PheTyrLys, Extracellular
   H+ [extracellular] + Phenylalanyl-Tyrosinyl-Lysine [extracellular] <-> H+ [cytosol] + Phenylalanyl-Tyrosinyl-Lysine [cytosol]
   Genes: SLC15A1 or SLC15A2

3284. Transport of ProArgAsp, Extracellular
   H+ [extracellular] + Prolyl-Arginyl-Aspartate [extracellular] <-> H+ [cytosol] + Prolyl-Arginyl-Aspartate [cytosol]
   Genes: SLC15A1 or SLC15A2

3285. Transport of ProArgCys, Extracellular
   H+ [extracellular] + Prolyl-Arginyl-Cysteine [extracellular] <-> H+ [cytosol] + Prolyl-Arginyl-Cysteine [cytosol]
   Genes: SLC15A1 or SLC15A2

3286. Transport of ProAsnCys, Extracellular
   H+ [extracellular] + Prolyl-Asparaginyl-Cysteine [extracellular] <-> H+ [cytosol] + Prolyl-Asparaginyl-Cysteine [cytosol]
   Genes: SLC15A1 or SLC15A2

3287. Transport of ProCys, Extracellular
   H+ [extracellular] + Prolyl-Cysteine [extracellular] <-> H+ [cytosol] + Prolyl-Cysteine [cytosol]
   Genes: SLC15A1 or SLC15A2

3288. Transport of ProGlnPro, Extracellular
   H+ [extracellular] + Prolyl-Glutaminyl-Proline [extracellular] <-> H+ [cytosol] + Prolyl-Glutaminyl-Proline [cytosol]
   Genes: SLC15A1 or SLC15A2

3289. Transport of ProGluLys, Extracellular
   H+ [extracellular] + Prolyl-Glutamatsyl-Lysine [extracellular] <-> H+ [cytosol] + Prolyl-Glutamatsyl-Lysine [cytosol]
   Genes: SLC15A1 or SLC15A2

3290. Transport of ProHis, Extracellular
   H+ [extracellular] + Prolyl-Histidine [extracellular] <-> H+ [cytosol] + Prolyl-Histidine [cytosol]
   Genes: SLC15A1 or SLC15A2

3291. Transport of ProHisTyr, Extracellular
   H+ [extracellular] + Prolyl-Histidyl-Tyrosine [extracellular] <-> H+ [cytosol] + Prolyl-Histidyl-Tyrosine [cytosol]
   Genes: SLC15A1 or SLC15A2

3292. Transport of ProLeuArg, Extracellular
   H+ [extracellular] + Prolyl-Leucyl-Arginine [extracellular] <-> H+ [cytosol] + Prolyl-Leucyl-Arginine [cytosol]
   Genes: SLC15A1 or SLC15A2

3293. Transport of ProLysPro, Extracellular
   H+ [extracellular] + Prolyl-Lysyl-Proline [extracellular] <-> H+ [cytosol] + Prolyl-Lysyl-Proline [cytosol]
   Genes: SLC15A1 or SLC15A2

3294. Transport of ProPhe, Extracellular
   H+ [extracellular] + Prolyl-Phenylalanine [extracellular] <-> H+ [cytosol] + Prolyl-Phenylalanine [cytosol]
   Genes: SLC15A1 or SLC15A2

3295. Transport of ProProArg, Extracellular
   H+ [extracellular] + Prolyl-Prolyl-Arginine [extracellular] <-> H+ [cytosol] + Prolyl-Prolyl-Arginine [cytosol]
   Genes: SLC15A1 or SLC15A2

3296. Transport of ProProPro, Extracellular
   H+ [extracellular] + Prolyl-Prolyl-Proline [extracellular] <-> H+ [cytosol] + Prolyl-Prolyl-Proline [cytosol]
   Genes: SLC15A1 or SLC15A2

3297. Transport of ProTrpLys, Extracellular
   H+ [extracellular] + Prolyl-Tryptophanyl-Lysine [extracellular] <-> H+ [cytosol] + Prolyl-Tryptophanyl-Lysine [cytosol]
   Genes: SLC15A1 or SLC15A2

3298. Transport of ProTrpThr, Extracellular
   H+ [extracellular] + Prolyl-Tryptophanyl-Threonine [extracellular] <-> H+ [cytosol] + Prolyl-Tryptophanyl-Threonine [cytosol]
   Genes: SLC15A1 or SLC15A2

3299. Transport of ProValGln, Extracellular
   H+ [extracellular] + Prolyl-Valyl-Glutamine [extracellular] <-> H+ [cytosol] + Prolyl-Valyl-Glutamine [cytosol]
   Genes: SLC15A1 or SLC15A2

3300. Transport of SerArgAla, Extracellular
   H+ [extracellular] + Seryl-Arginyl-Alanine [extracellular] <-> H+ [cytosol] + Seryl-Arginyl-Alanine [cytosol]
   Genes: SLC15A1 or SLC15A2

3301. Transport of SerArgTrp, Extracellular
   H+ [extracellular] + Seryl-Arginyl-Tryptophan [extracellular] <-> H+ [cytosol] + Seryl-Arginyl-Tryptophan [cytosol]
   Genes: SLC15A1 or SLC15A2

3302. Transport of SerCysArg, Extracellular
   H+ [extracellular] + Seryl-Cysteinyl-Arginine [extracellular] <-> H+ [cytosol] + Seryl-Cysteinyl-Arginine [cytosol]
   Genes: SLC15A1 or SLC15A2

3303. Transport of SerGlyGlu, Extracellular
   H+ [extracellular] + Seryl-Glycyl-Glutamate [extracellular] <-> H+ [cytosol] + Seryl-Glycyl-Glutamate [cytosol]
   Genes: SLC15A1 or SLC15A2

3304. Transport of SerLysHis, Extracellular
   H+ [extracellular] + Seryl-Lysyl-Histidine [extracellular] <-> H+ [cytosol] + Seryl-Lysyl-Histidine [cytosol]
   Genes: SLC15A1 or SLC15A2

3305. Transport of SerPheLys, Extracellular
   H+ [extracellular] + Seryl-Phenylalanyl-Lysine [extracellular] <-> H+ [cytosol] + Seryl-Phenylalanyl-Lysine [cytosol]
   Genes: SLC15A1 or SLC15A2

3306. Transport of SerTrpHis, Extracellular
   H+ [extracellular] + Seryl-Tryptophanyl-Histidine [extracellular] <-> H+ [cytosol] + Seryl-Tryptophanyl-Histidine [cytosol]
   Genes: SLC15A1 or SLC15A2

3307. Transport of ThrArgTyr, Extracellular
   H+ [extracellular] + Threonyl-Arginyl-Tyrosine [extracellular] <-> H+ [cytosol] + Threonyl-Arginyl-Tyrosine [cytosol]
   Genes: SLC15A1 or SLC15A2

3308. Transport of ThrAsnTyr, Extracellular
   H+ [extracellular] + Threonyl-Asparaginyl-Tyrosine [extracellular] <-> H+ [cytosol] + Threonyl-Asparaginyl-Tyrosine [cytosol]
   Genes: SLC15A1 or SLC15A2

3309. Transport of ThrGlnGlu, Extracellular
   H+ [extracellular] + Threonyl-Glutaminyl-Glutamate [extracellular] <-> H+ [cytosol] + Threonyl-Glutaminyl-Glutamate [cytosol]
   Genes: SLC15A1 or SLC15A2

3310. Transport of ThrGlnTyr, Extracellular
   H+ [extracellular] + Threonyl-Glutaminyl-Tyrosine [extracellular] <-> H+ [cytosol] + Threonyl-Glutaminyl-Tyrosine [cytosol]
   Genes: SLC15A1 or SLC15A2

3311. Transport of ThrHisHis, Extracellular
   H+ [extracellular] + Threonyl-Histidinyl-Histidine [extracellular] <-> H+ [cytosol] + Threonyl-Histidinyl-Histidine [cytosol]
   Genes: SLC15A1 or SLC15A2

3312. Transport of ThrIleArg, Extracellular
   H+ [extracellular] + Threonyl-Isoleucyl-Arginine [extracellular] <-> H+ [cytosol] + Threonyl-Isoleucyl-Arginine [cytosol]
   Genes: SLC15A1 or SLC15A2

3313. Transport of ThrMetArg, Extracellular
   H+ [extracellular] + Threonyl-Methionyl-Arginine [extracellular] <-> H+ [cytosol] + Threonyl-Methionyl-Arginine [cytosol]
   Genes: SLC15A1 or SLC15A2

3314. Transport of ThrPheArg, Extracellular
   H+ [extracellular] + Threonyl-Phenylalanyl-Arginine [extracellular] <-> H+ [cytosol] + Threonyl-Phenylalanyl-Arginine [cytosol]
   Genes: SLC15A1 or SLC15A2

3315. Transport of ThrSerArg, Extracellular
   H+ [extracellular] + Threonyl-Seryl-Arginine [extracellular] <-> H+ [cytosol] + Threonyl-Seryl-Arginine [cytosol]
   Genes: SLC15A1 or SLC15A2

3316. Transport of ThrThrArg, Extracellular
   H+ [extracellular] + Threonyl-Threonyl-Arginine [extracellular] <-> H+ [cytosol] + Threonyl-Threonyl-Arginine [cytosol]
   Genes: SLC15A1 or SLC15A2

3317. Transport of ThrTyrMet, Extracellular
   H+ [extracellular] + Threonyl-Tyrosyl-Methionine [extracellular] <-> H+ [cytosol] + Threonyl-Tyrosyl-Methionine [cytosol]
   Genes: SLC15A1 or SLC15A2

3318. Transport of TrpAlaPro, Extracellular
   H+ [extracellular] + Tryptophanyl-Alanyl-Proline [extracellular] <-> H+ [cytosol] + Tryptophanyl-Alanyl-Proline [cytosol]
   Genes: SLC15A1 or SLC15A2

3319. Transport of TrpArgAla, Extracellular
   H+ [extracellular] + Tryptophanyl-Arginyl-Alanine [extracellular] <-> H+ [cytosol] + Tryptophanyl-Arginyl-Alanine [cytosol]
   Genes: SLC15A1 or SLC15A2

3320. Transport of TrpAspAsp, Extracellular
   H+ [extracellular] + Tryptophanyl-Aspartyl-Aspartate [extracellular] <-> H+ [cytosol] + Tryptophanyl-Aspartyl-Aspartate [cytosol]
   Genes: SLC15A1 or SLC15A2

3321. Transport of TrpGlnGln, Extracellular
   H+ [extracellular] + Tryptophanyl-Glutaminyl-Glutamine [extracellular] <-> H+ [cytosol] + Tryptophanyl-Glutaminyl-Glutamine [cytosol]
   Genes: SLC15A1 or SLC15A2

3322. Transport of TrpGluGly, Extracellular
   H+ [extracellular] + Tryptophanyl-Glutamyl-Glycine [extracellular] <-> H+ [cytosol] + Tryptophanyl-Glutamyl-Glycine [cytosol]
   Genes: SLC15A1 or SLC15A2

3323. Transport of TrpGluLeu, Extracellular
   H+ [extracellular] + Tryptophanyl-Glutamyl-Leucine [extracellular] <-> H+ [cytosol] + Tryptophanyl-Glutamyl-Leucine [cytosol]
   Genes: SLC15A1 or SLC15A2

3324. Transport of TrpGluPro, Extracellular
   H+ [extracellular] + Tryptophanyl-Glutamyl-Proline [extracellular] <-> H+ [cytosol] + Tryptophanyl-Glutamyl-Proline [cytosol]
   Genes: SLC15A1 or SLC15A2

3325. Transport of TrpGluTyr, Extracellular
   H+ [extracellular] + Tryptophanyl-Glutamyl-Tyrosine [extracellular] <-> H+ [cytosol] + Tryptophanyl-Glutamyl-Tyrosine [cytosol]
   Genes: SLC15A1 or SLC15A2

3326. Transport of TrpGlyLeu, Extracellular
   H+ [extracellular] + Tryptophanyl-Glycyl-Leucine [extracellular] <-> H+ [cytosol] + Tryptophanyl-Glycyl-Leucine [cytosol]
   Genes: SLC15A1 or SLC15A2

3327. Transport of TrpGlyPhe, Extracellular
   H+ [extracellular] + Tryptophanyl-Glycyl-Phenylalanine [extracellular] <-> H+ [cytosol] + Tryptophanyl-Glycyl-Phenylalanine [cytosol]
   Genes: SLC15A1 or SLC15A2

3328. Transport of TrpGlyVal, Extracellular
   H+ [extracellular] + Tryptophanyl-Glycyl-Valine [extracellular] <-> H+ [cytosol] + Tryptophanyl-Glycyl-Valine [cytosol]
   Genes: SLC15A1 or SLC15A2

3329. Transport of TrpHisMet, Extracellular
   H+ [extracellular] + Tryptophanyl-Histidyl-Methionine [extracellular] <-> H+ [cytosol] + Tryptophanyl-Histidyl-Methionine [cytosol]
   Genes: SLC15A1 or SLC15A2

3330. Transport of TrpIleLys, Extracellular
   H+ [extracellular] + Tryptophanyl-Isoleucyl-Lysine [extracellular] <-> H+ [cytosol] + Tryptophanyl-Isoleucyl-Lysine [cytosol]
   Genes: SLC15A1 or SLC15A2

3331. Transport of TrpIleTrp, Extracellular
   H+ [extracellular] + Tryptophanyl-Isoleucyl-Tryptophan [extracellular] <-> H+ [cytosol] + Tryptophanyl-Isoleucyl-Tryptophan [cytosol]
   Genes: SLC15A1 or SLC15A2

3332. Transport of TrpLeuVal, Extracellular
   H+ [extracellular] + Tryptophanyl-Leucyl-Valine [extracellular] <-> H+ [cytosol] + Tryptophanyl-Leucyl-Valine [cytosol]
   Genes: SLC15A1 or SLC15A2

3333. Transport of TrpLys, Extracellular
   H+ [extracellular] + Tryptophanyl-Lysine [extracellular] <-> H+ [cytosol] + Tryptophanyl-Lysine [cytosol]
   Genes: SLC15A1 or SLC15A2

3334. Transport of TrpMetArg, Extracellular
   H+ [extracellular] + Tryptophanyl-Methionyl-Arginine [extracellular] <-> H+ [cytosol] + Tryptophanyl-Methionyl-Arginine [cytosol]
   Genes: SLC15A1 or SLC15A2

3335. Transport of TrpMetVal, Extracellular
   H+ [extracellular] + Tryptophanyl-Methionyl-Valine [extracellular] <-> H+ [cytosol] + Tryptophanyl-Methionyl-Valine [cytosol]
   Genes: SLC15A1 or SLC15A2

3336. Transport of TrpPhe, Extracellular
   H+ [extracellular] + Tryptophanyl-Phenylalanine [extracellular] <-> H+ [cytosol] + Tryptophanyl-Phenylalanine [cytosol]
   Genes: SLC15A1 or SLC15A2

3337. Transport of TrpProGly, Extracellular
   H+ [extracellular] + Tryptophanyl-Prolyl-Glycine [extracellular] <-> H+ [cytosol] + Tryptophanyl-Prolyl-Glycine [cytosol]
   Genes: SLC15A1 or SLC15A2

3338. Transport of TrpProLeu, Extracellular
   H+ [extracellular] + Tryptophanyl-Prolyl-Leucine [extracellular] <-> H+ [cytosol] + Tryptophanyl-Prolyl-Leucine [cytosol]
   Genes: SLC15A1 or SLC15A2

3339. Transport of TrpProVal, Extracellular
   H+ [extracellular] + Tryptophanyl-Prolyl-Valine [extracellular] <-> H+ [cytosol] + Tryptophanyl-Prolyl-Valine [cytosol]
   Genes: SLC15A1 or SLC15A2

3340. Transport of TrpSerTyr, Extracellular
   H+ [extracellular] + Tryptophanyl-Seryl-Tyrosine [extracellular] <-> H+ [cytosol] + Tryptophanyl-Seryl-Tyrosine [cytosol]
   Genes: SLC15A1 or SLC15A2

3341. Transport of TrpThrGlu, Extracellular
   H+ [extracellular] + Tryptophanyl-Threonyl-Glutamate [extracellular] <-> H+ [cytosol] + Tryptophanyl-Threonyl-Glutamate [cytosol]
   Genes: SLC15A1 or SLC15A2

3342. Transport of TrpThrIle, Extracellular
   H+ [extracellular] + Tryptophanyl-Threonyl-Isoleucine [extracellular] <-> H+ [cytosol] + Tryptophanyl-Threonyl-Isoleucine [cytosol]
   Genes: SLC15A1 or SLC15A2

3343. Transport of TrpThrTyr, Extracellular
   H+ [extracellular] + Tryptophanyl-Threonyl-Tyrosine [extracellular] <-> H+ [cytosol] + Tryptophanyl-Threonyl-Tyrosine [cytosol]
   Genes: SLC15A1 or SLC15A2

3344. Transport of TrpTyrGln, Extracellular
   H+ [extracellular] + Tryptophanyl-Tyrosyl-Glutamine [extracellular] <-> H+ [cytosol] + Tryptophanyl-Tyrosyl-Glutamine [cytosol]
   Genes: SLC15A1 or SLC15A2

3345. Transport of Trptyrtyr, Extracellular
   H+ [extracellular] + Tryptophanyl-Tyrosyl-Tyrosine [extracellular] <-> H+ [cytosol] + Tryptophanyl-Tyrosyl-Tyrosine [cytosol]
   Genes: SLC15A1 or SLC15A2

3346. Transport of TrpValAsp, Extracellular
   H+ [extracellular] + Tryptophanyl-Valyl-Aspartate [extracellular] <-> H+ [cytosol] + Tryptophanyl-Valyl-Aspartate [cytosol]
   Genes: SLC15A1 or SLC15A2

3347. Transport of TyrAla, Extracellular
   H+ [extracellular] + Tyrosyl-Alanine [extracellular] <-> H+ [cytosol] + Tyrosyl-Alanine [cytosol]
   Genes: SLC15A1 or SLC15A2

3348. Transport of TyrAlaPhe, Extracellular
   H+ [extracellular] + Tyrosyl-Alaninyl-Phenylalanine [extracellular] <-> H+ [cytosol] + Tyrosyl-Alaninyl-Phenylalanine [cytosol]
   Genes: SLC15A1 or SLC15A2

3349. Transport of TyrArgGlu, Extracellular
   H+ [extracellular] + Tyrosyl-Arginyl-Glutamate [extracellular] <-> H+ [cytosol] + Tyrosyl-Arginyl-Glutamate [cytosol]
   Genes: SLC15A1 or SLC15A2

3350. Transport of TyrArgSer, Extracellular
   H+ [extracellular] + Tyrosyl-Arginyl-Serine [extracellular] <-> H+ [cytosol] + Tyrosyl-Arginyl-Serine [cytosol]
   Genes: SLC15A1 or SLC15A2

3351. Transport of TyrAspArg, Extracellular
   H+ [extracellular] + Tyrosyl-Aspartyl-Arginine [extracellular] <-> H+ [cytosol] + Tyrosyl-Aspartyl-Arginine [cytosol]
   Genes: SLC15A1 or SLC15A2

3352. Transport of TyrCysGly, Extracellular
   H+ [extracellular] + Tyrosyl-Cysteinyl-Glycine [extracellular] <-> H+ [cytosol] + Tyrosyl-Cysteinyl-Glycine [cytosol]
   Genes: SLC15A1 or SLC15A2

3353. Transport of TyrCysThr, Extracellular
   H+ [extracellular] + Tyrosyl-Cysteinyl-Threonine [extracellular] <-> H+ [cytosol] + Tyrosyl-Cysteinyl-Threonine [cytosol]
   Genes: SLC15A1 or SLC15A2

3354. Transport of TyrGlu, Extracellular
   H+ [extracellular] + Tyrosyl-Glutamate [extracellular] <-> H+ [cytosol] + Tyrosyl-Glutamate [cytosol]
   Genes: SLC15A1 or SLC15A2

3355. Transport of TyrLeuArg, Extracellular
   H+ [extracellular] + Tyrosyl-Leucyl-Arginine [extracellular] <-> H+ [cytosol] + Tyrosyl-Leucyl-Arginine [cytosol]
   Genes: SLC15A1 or SLC15A2

3356. Transport of TyrPheTyr, Extracellular
   H+ [extracellular] + Tyrosyl-Phenylalanyl-Tyrosine [extracellular] <-> H+ [cytosol] + Tyrosyl-Phenylalanyl-Tyrosine [cytosol]
   Genes: SLC15A1 or SLC15A2

3357. Transport of TyrThr, Extracellular
   H+ [extracellular] + Tyrosyl-Threonine [extracellular] <-> H+ [cytosol] + Tyrosyl-Threonine [cytosol]
   Genes: SLC15A1 or SLC15A2

3358. Transport of TyrTrpPhe, Extracellular
   H+ [extracellular] + Tyrosyl-Tryptophanyl-Phenylalanine [extracellular] <-> H+ [cytosol] + Tyrosyl-Tryptophanyl-Phenylalanine [cytosol]
   Genes: SLC15A1 or SLC15A2

3359. Transport of Tyrtyr, Extracellular
   H+ [extracellular] + Tyrosyl-Tyrosine [extracellular] <-> H+ [cytosol] + Tyrosyl-Tyrosine [cytosol]
   Genes: SLC15A1 or SLC15A2

3360. Transport of TyrValMet, Extracellular
   H+ [extracellular] + Tyrosyl-Valyl-Methionine [extracellular] <-> H+ [cytosol] + Tyrosyl-Valyl-Methionine [cytosol]
   Genes: SLC15A1 or SLC15A2

3361. Transport of ValArgGly, Extracellular
   H+ [extracellular] + Valyl-Arginyl-Glycine [extracellular] <-> H+ [cytosol] + Valyl-Arginyl-Glycine [cytosol]
   Genes: SLC15A1 or SLC15A2

3362. Transport of ValHisAsn, Extracellular
   H+ [extracellular] + Valyl-Histidyl-Asparagine [extracellular] <-> H+ [cytosol] + Valyl-Histidyl-Asparagine [cytosol]
   Genes: SLC15A1 or SLC15A2

3363. Transport of ValLeuPhe, Extracellular
   H+ [extracellular] + Valyl-Leucyl-Phenylalanine [extracellular] <-> H+ [cytosol] + Valyl-Leucyl-Phenylalanine [cytosol]
   Genes: SLC15A1 or SLC15A2

3364. Transport of ValLysTyr, Extracellular
   H+ [extracellular] + Valyl-Lysyl-Tyrosine [extracellular] <-> H+ [cytosol] + Valyl-Lysyl-Tyrosine [cytosol]
   Genes: SLC15A1 or SLC15A2

3365. Transport of ValPheArg, Extracellular
   H+ [extracellular] + Valyl-Phenylalanyl-Arginine [extracellular] <-> H+ [cytosol] + Valyl-Phenylalanyl-Arginine [cytosol]
   Genes: SLC15A1 or SLC15A2

3366. Transport of ValProTrp, Extracellular
   H+ [extracellular] + Valyl-Prolyl-Tryptophan [extracellular] <-> H+ [cytosol] + Valyl-Prolyl-Tryptophan [cytosol]
   Genes: SLC15A1 or SLC15A2

3367. Transport of ValSerArg, Extracellular
   H+ [extracellular] + Valyl-Seryl-Arginine [extracellular] <-> H+ [cytosol] + Valyl-Seryl-Arginine [cytosol]
   Genes: SLC15A1 or SLC15A2

3368. Transport of ValTrpPhe, Extracellular
   H+ [extracellular] + Valyl-Tryptophanyl-Phenylalanine [extracellular] <-> H+ [cytosol] + Valyl-Tryptophanyl-Phenylalanine [cytosol]
   Genes: SLC15A1 or SLC15A2

3369. Transport of ValTrpVal, Extracellular
   H+ [extracellular] + Valyl-Tryptophanyl-Valine [extracellular] <-> H+ [cytosol] + Valyl-Tryptophanyl-Valine [cytosol]
   Genes: SLC15A1 or SLC15A2

3370. Transport of ValVal, Extracellular
   H+ [extracellular] + Valyl-Valine [extracellular] <-> H+ [cytosol] + Valyl-Valine [cytosol]
   Genes: SLC15A1 or SLC15A2

3371. Transport of TrpGlyAsp, Extracellular
   H+ [extracellular] + Tryptophanyl-Glycyl-Aspartate [extracellular] <-> H+ [cytosol] + Tryptophanyl-Glycyl-Aspartate [cytosol]
   Genes: SLC15A1 or SLC15A2

3372. Transport of 2-Palmitoylglycerophosphocholine
   2-Palmitoylglycerophosphocholine [extracellular] <-> 2-Palmitoylglycerophosphocholine [cytosol]